2702.519 (emmamglass/bacterialvaginosis_interactions): Fructose and mannose metabolism
Organism: Gardnerella vaginalis
6 reactions and 6 genes.
The model file names no subsystems; reactions are grouped by the subsystem or pathway that their identifiers have in BiGG, VMH, KEGG or MetaCyc, so a group may be only a fragment of its pathway.
Gene identifiers with a prefix, such as gvg:HMPREF0421_20056, appear to be sequence matches in KEGG and can belong to other species.

reaction | equation | compartment | EC | gene rule | PMID
D-Fructose 1-phosphate D-glyceraldehyde-3-phosphate-lyase | D-fructose-1-phosphate ⇌ D-Glyceraldehyde + Glycerone-phosphate | cytosol | 4.1.2.13 | gvg:HMPREF0421_20056 | -
L-Fuculose-1-Phosphate Lactaldehyde-Lyase | L-Fuculose1-phosphate ⇌ Glycerone-phosphate + L-Lactaldehyde | cytosol | 4.1.2.17 | rpne:NCTC8284_00979 | -
L-fucose:NAD+ 1-oxidoreductase | L-Fucose + NAD ⇌ L-Fucono-1,5-lactone + NADH + H+ | cytosol | 1.1.1.122 | gvg:HMPREF0421_20694 | -
D-Mannose 6-phosphate 1,6-phosphomutase | D-Mannose1-phosphate ⇌ D-mannose-6-phosphate | cytosol | 5.4.2.8 | actz:CWT12_07370 | -
L-Fuconate hydro-lyase | L-Fuconate → 2-Dehydro-3-deoxy-L-fuconate + H2O | cytosol | 4.2.1.68 | gvg:HMPREF0421_20695 | -
ATP:D-fructose 6-phosphotransferase | ATP + D-Fructose ⇌ ADP + H+ + 6-O-phosphonato-beta-D-fructofuranose | cytosol | 2.7.1.1, 2.7.1.4 | gvh:HMPREF9231_0350 | -